Exopolysaccharide biosynthesis - Aggregatibacter actinomycetemcomitans NUM4039
KEGG pathway aacn00543
Organism: Aggregatibacter actinomycetemcomitans NUM4039 (Prokaryotes > Bacteria > other Gammaproteobacteria > Aggregatibacter)
The steps and any description are KEGG's general ones. This genome's genes are matched to them by orthology.
Class: Metabolism > Glycan biosynthesis and metabolism

Extracellular polysaccharides or exopolysaccharides (EPS) are diverse macromolecules synthesized by microorganisms and secreted into the surrounding environment. Major parts of biofilms for bacterial communities are formed by exopolysaccharides, such as colonic acid, alginate, Psl polysaccharide, poly-N-acetyl-glucosamine and vibrio polysaccharide. Other examples of EPSs include amylovoran and stewartan in plant-pathogenic bacteria, as well as industrially used xanthan.

Genes:
- AANUM_1509: undecaprenyl-phosphate alpha-N-acetylglucosaminyl 1-phosphatetransferase [K02851; EC 2.7.8.33, 2.7.8.35]
- AANUM_0183: biofilm PGA synthesis N-glycosylltransferase PgaC [K11936; EC 2.4.1.-]
- cysE (AANUM_0375): serine acetyltransferase [K00640; EC 2.3.1.30]
